Tyrosine metabolism in Escherichia coli MP021561 2
Subsystem of AGORA2 Escherichia coli MP021561 2, a genome-scale metabolic model of Escherichia coli MP021561 2, version 2.01. It holds 19 reactions and 29 genes.

1. 3, 4-Dihydroxyphenylethyleneglycol:NAD+ Oxidoreductase, EC 1.1.1.1
   3,4-Dihydroxymandelaldehyde + proton + Nicotinamide adenine dinucleotide - reduced <-> 3,4-Dihydroxyphenylethyleneglycol + Nicotinamide adenine dinucleotide  (cytosol)
   Genes: ECMP0215612_RS01340 or ECMP0215612_RS09005 or WP_001058802.1 or ECMP0215612_RS04045 or ECMP0215612_RS10135 or ECMP0215612_RS21855
   Rhea 31150; KEGG R04880; MetaNetX MNXR94833

2. 3-Hydroxyphenylacetate,NADH:oxygen oxidoreductase (3-hydroxylating), EC 1.14.13.3
   3-Hydroxyphenylacetate + proton + Nicotinamide adenine dinucleotide - reduced + O2 -> (3,4-dihydroxyphenyl)acetate + Water + Nicotinamide adenine dinucleotide  (cytosol)
   Genes: ECMP0215612_RS01645
   MetaNetX MNXR15304

3. 3,4-dihydroxyphenylacetate 2,3-dioxygenase, EC 1.13.11.15
   (3,4-dihydroxyphenyl)acetate + O2 -> 5-Carboxymethyl-2-hydroxymuconate semialdehyde + proton  (cytosol)
   Genes: (ECMP0215612_RS01675 or WP_000516990.1) or (WP_000516990.1 or ECMP0215612_RS01675)
   MetaNetX MNXR56777

4. 4 carboxy 2 hydroxymuconate 6 semialdehyde dehydrogenase, EC 1.1.1.312
   5-Carboxymethyl-2-hydroxymuconate semialdehyde + Water + Nicotinamide adenine dinucleotide -> 5-Carboxymethyl-2-hydroxymuconate + 2 proton + Nicotinamide adenine dinucleotide - reduced  (cytosol)
   Genes: ECMP0215612_RS01680 or WP_000757512.1
   MetaNetX MNXR56603

5. 5 carboxymethyl 2 hydroxymuconate delta isomerase, EC 5.3.3.10
   5-Carboxymethyl-2-hydroxymuconate <-> 5-Carboxy-2-oxohept-3-enedioate  (cytosol)
   Genes: ECMP0215612_RS01670
   MetaNetX MNXR81415

6. 5 carboxy 2 oxohept 3 enedioate decarboxylation, EC 4.1.1.68
   5-Carboxy-2-oxohept-3-enedioate + proton -> 2-Hydroxyhepta-2-4-dienedioate + Carbon dioxide  (cytosol)
   Genes: ECMP0215612_RS01685
   MetaNetX MNXR85217

7. 2-hydroxyhepta-2,4-diene-1,7-dioate isomerase, EC 4.1.1.68
   2-Hydroxyhepta-2-4-dienedioate <-> 2-Oxohept-3-ene-1,7-dioate  (cytosol)
   Genes: ECMP0215612_RS01685 or WP_000679090.1
   MetaNetX MNXR85184

8. 2-oxo-hept-3-ene-1,7-dioate hydratase, EC 4.2.1.-
   2-Oxohept-3-ene-1,7-dioate + Water -> 2,4-Dihydroxyhept-2-enedioate  (cytosol)
   Genes: WP_000459750.1 or ECMP0215612_RS01665
   MetaNetX MNXR83522

9. 2,4-dihydroxyhept-2-ene-1,7-dioic acid aldolase, EC 4.1.2.52
   2,4-Dihydroxyhept-2-enedioate -> Pyruvate + Succinic semialdehyde  (cytosol)
   Genes: ECMP0215612_RS01660
   MetaNetX MNXR59271

10. Arogenate dehydrogenase (NAD+), EC 1.3.1.43
   L-Arogenate + Nicotinamide adenine dinucleotide <-> Carbon dioxide + Nicotinamide adenine dinucleotide - reduced + L-tyrosine  (cytosol)
   Genes: 1116136.3.3259_10_23.peg
   MetaNetX MNXR7251

11. 2-iminoacetate synthase
   S-Adenosyl-L-methionine + Nicotinamide adenine dinucleotide phosphate - reduced + L-tyrosine <-> 5-Deoxyadenosine + proton + Iminoglycine + L-methionine + Nicotinamide adenine dinucleotide phosphate + p-Cresol  (cytosol)
   Genes: 1116136.3.4831.peg

12. Tyrosine Transaminase, EC 2.6.1.1, 2.6.1.5, 2.6.1.57, 2.6.1.9
   2-Oxoglutarate + L-tyrosine <-> 3-(4-hydroxyphenyl)pyruvate + L-glutamate  (cytosol)
   Genes: 1116136.3.1507_21.peg or 1116136.3.2690_20.peg or 1116136.3.336_21.peg or 1116136.3.52_16.peg
   KEGG R00734; MetaNetX MNXR105000

13. 4-Hydroxyphenylpyruvate:Oxygen Oxidoreductase, EC 1.13.11.27
   3-(4-hydroxyphenyl)pyruvate + O2 -> Carbon dioxide + homogentisate  (cytosol)
   Genes: ECMP0215612_RS01055 or ECMP0215612_RS01055
   Rhea 16192; KEGG R02521; MetaNetX MNXR94843

14. 4-Hydroxyphenylpyruvate:oxygen oxidoreductase (decarboxylating)
   2 3-(4-hydroxyphenyl)pyruvate + O2 -> 2 4-hydroxyphenylacetate + 2 Carbon dioxide  (cytosol)
   Genes: WP_001752355.1

15. 4-hydroxyphenylacetate,nadh[c]:oxygen oxidoreductase (3-hydroxylating), EC 1.14.13.3
   4-hydroxyphenylacetate + proton + Nicotinamide adenine dinucleotide - reduced + O2 -> (3,4-dihydroxyphenyl)acetate + Water + Nicotinamide adenine dinucleotide  (cytosol)
   Genes: ECMP0215612_RS01645
   MetaNetX MNXR72011

16. 3-Maleylpyruvate cis-trans-isomerase
   Maleylpyruvate <-> 3-Fumarylpyruvate  (cytosol)
   Genes: WP_000861334.1 or WP_000969414.1

17. prephenate dehydrogenase, EC 1.3.1.12
   Nicotinamide adenine dinucleotide + Prephenate -> 3-(4-hydroxyphenyl)pyruvate + Carbon dioxide + Nicotinamide adenine dinucleotide - reduced  (cytosol)
   Genes: 1116136.3.3259_10_23.peg
   MetaNetX MNXR4402

18. PrephenateNADP+ oxidoreductase(decarboxylating), EC 1.3.1.13
   Nicotinamide adenine dinucleotide phosphate + Prephenate -> 3-(4-hydroxyphenyl)pyruvate + Carbon dioxide + Nicotinamide adenine dinucleotide phosphate - reduced  (cytosol)
   Genes: ECMP0215612_RS16250
   MetaNetX MNXR4403

19. Tyramine:Oxygen Oxidoreductase (Deaminating) (Flavin-Containing) (Cytosol), EC 1.4.3.21, 1.4.3.4, 1.4.9.2, 1.4.99.4
   Water + O2 + Tyramine -> (4-hydroxyphenyl)acetaldehyde + Hydrogen peroxide + Ammonium  (cytosol)
   Genes: ECMP0215612_RS09625
   KEGG R02382; MetaNetX MNXR104996